One subsystem of SRR9220087.asm1 (Gibbons-Lab/2021_microbiome_course_data), a genome-scale metabolic model of an organism or community that the file does not name: 23 reactions and 12 genes.
The model file names no subsystems; reactions are grouped by the subsystem or pathway that their identifiers have in BiGG, VMH, KEGG or MetaCyc, so a group may be only a fragment of its pathway.

- Acetyl-CoA + L-Homoserine -> O Acetyl L homoserine + CoA in the cytosol. Homoserine O trans acetylase (EC 2.3.1.31), encoded by k141_74_16 or k141_7_11.
- O Acetyl L homoserine + Methanethiol -> Acetate + H+ + L-Methionine in the cytosol. O acetylhomoserine  thiol  lyase (EC 2.5.1.49), encoded by k141_7_11 or (k141_45_47 and k141_85_16).
- Acetate + H+ + L-Homocysteine + Sulfite + Oxidized thioredoxin -> O Acetyl L homoserine + Reduced thioredoxin + Thiosulfate in the cytosol. HCYSS2, encoded by k141_7_11.
- O Acetyl L homoserine + Hydrogen sulfide -> Acetate + H+ + L-Homocysteine in the cytosol. O acetylhomoserine  thiol  lyase (EC 2.5.1.49), encoded by k141_7_11 or k141_85_16.
- O Acetyl L homoserine + L-Cysteine <-> Acetate + L-Cystathionine + H+ in the cytosol. Metb1 (rev) (EC 2.5.1.48), encoded by k141_85_16.
- L-Cystathionine + H2O -> 2-Oxobutanoate + L-Cysteine + Ammonium in the cytosol. Cystathionine g lyase (EC 4.4.1.1), encoded by k141_7_11 or k141_85_16.
- L-Cysteine + O-Succinyl-L-homoserine -> L-Cystathionine + H+ + Succinate in the cytosol. O-succinylhomoserine lyase (L-cysteine) (EC 2.5.1.48), encoded by k141_7_11 or k141_85_16.
- L-Cystathionine + H2O -> L-Homocysteine + Ammonium + Pyruvate in the cytosol. Cystathionine b-lyase (EC 4.4.1.8), encoded by k141_7_11 or k141_8_25.
- S-Adenosyl-L-homocysteine + H2O <-> Adenosine + L-Homocysteine in the cytosol. Adenosylhomocysteinase (EC 3.3.1.1), encoded by k141_74_184.
- L-Homocysteine + L-Serine -> L-Cystathionine + H2O in the cytosol. Cystathionine beta synthase (EC 4.2.1.22), encoded by k141_26_25 or k141_45_47.
- S-Adenosyl-L-methionine + L-Homocysteine -> S-Adenosyl-L-homocysteine + H+ + L-Methionine in the cytosol. Homocysteine S-methyltransferase (EC 2.1.1.10), encoded by k141_13_26 or k141_26_25 or k141_81_29.
- S-Adenosyl-L-homocysteine + H2O -> Adenine + S-Ribosyl-L-homocysteine in the cytosol. S-adenosylhomocysteine nucleosidase (EC 3.2.2.9), encoded by k141_74_184.
- S-Ribosyl-L-homocysteine -> 4,5-dihydroxy-2,3-pentanedione + L-Homocysteine in the cytosol. S-ribosylhomocysteine cleavage enzyme (EC 4.4.1.21), encoded by k141_44_37.
- 5-Methyltetrahydrofolate + L-Homocysteine -> H+ + L-Methionine + 5,6,7,8-Tetrahydrofolate in the cytosol. Methionine synthase (EC 2.1.1.13), encoded by k141_26_25.
- ATP + H2O + L-Methionine -> S-Adenosyl-L-methionine + Phosphate + Diphosphate in the cytosol. Methionine adenosyltransferase (EC 2.5.1.6), encoded by k141_16_20.
- S-Adenosyl-L-methionine + Cytosine <-> 5-Methylcytosine + S-Adenosyl-L-homocysteine + H+ in the cytosol. Cytosine 5 methyltransferase (EC 2.1.1.37), no gene assigned.
- H2O + L-Methionine -> 2-Oxobutanoate + Methanethiol + Ammonium in the cytosol. Methionine g lyase (EC 4.4.1.11), encoded by k141_7_11.
- Hydrogen sulfide + O-Succinyl-L-homoserine <-> L-Homocysteine + Succinate + H+ in the cytosol. O succinylhomoserine lyase  H2S (EC 2.5.1.-, 2.5.1.48), encoded by k141_85_16.
- Hydrogen sulfide + O-Succinyl-L-homoserine <-> H+ + L-Homocysteine + Succinate in the cytosol. O-succinylhomoserine lyase (H2S) (EC 2.5.1.-, 2.5.1.48), encoded by k141_7_11 or k141_85_16.
- L-Methionine Sulfoxide + Reduced thioredoxin -> H2O + L-Methionine + Oxidized thioredoxin in the cytosol. L-methionine-S-oxide reductase (EC 1.8.4.13, 1.8.4.14), encoded by k141_61_50.
- L-methionine-R-sulfoxide + Reduced thioredoxin -> H2O + L-Methionine + Oxidized thioredoxin in the cytosol. L-methionine-R-sulfoxide reductase (EC 1.8.4.14), encoded by k141_61_50.
- L-Homoserine + Succinyl-CoA -> CoA + O-Succinyl-L-homoserine in the cytosol. Homoserine O-succinyltransferase (EC 2.3.1.46), encoded by k141_74_16.
- H2O + O-Succinyl-L-homoserine -> 2-Oxobutanoate + H+ + Ammonium + Succinate in the cytosol. O succinylhomoserine lyase  elimination   reversible (EC 2.5.1.48, 4.2.99.9), encoded by k141_7_11 or k141_85_16.

Genes: k141_74_184, k141_7_11, k141_45_47, k141_85_16, k141_8_25, k141_26_25, k141_13_26, k141_81_29, k141_74_16, k141_16_20, k141_61_50, k141_44_37

Subsystem: Methionine Metabolism